Lahtvee2016 - Automatically generated model for S. cerevisiae - temp38_1 (BioModels MODEL1511100028): Folate metabolism
Organism: Saccharomyces cerevisiae
3 reactions.

1. Dihydrofolate reductase (DFR1_2_OLD), EC 1.5.1.3
   dihydrofolate + NADPH => tetrahydrofolate + NADP(+)  (cytosol)

2. 5-formyltetrahydrofolate cyclo-ligase (U91__OLD), EC 6.3.3.2
   ATP + 10-formyltetrahydrofolate => ADP + 5-methyltetrahydrofolate + phosphate  (cytosol)

3. Dihydrofolate reductase (DFR1_1_OLD), EC 1.5.1.3
   dihydrofolate + NADPH => tetrahydrofolate + NADP(+)  (mitochondria)